# 2-Oxocarboxylic acid metabolism - Vibrio syngnathi
KEGG pathway vsy01210
Organism: Vibrio syngnathi (Prokaryotes > Bacteria > other Gammaproteobacteria > Vibrio)
Projected from a reference pathway through KEGG orthologs, so not all of it need apply to this organism.
Class: Pathway map

Valine/isoleucine biosynthesis, pyruvate => valine / 2-oxobutanoate => isoleucine (module M00019, complete in this genome):
1) Pyruvate => (S)-2-Acetolactate. (S)-2-Acetolactate + CO2 <=> 2 Pyruvate (R00226, EC 2.2.1.6). Catalysed by acetolactate synthase I/II/III large subunit: ilvI (K08M4_25780), ilvG (K08M4_29670); acetolactate synthase I/III small subunit: ilvH (K08M4_25770); acetolactate synthase II small subunit: ilvM (K08M4_29680).
2) (S)-2-Acetolactate <=> 3-Hydroxy-3-methyl-2-oxobutanoic acid (R05071, EC 1.1.1.86). Catalysed by ketol-acid reductoisomerase: ilvC (K08M4_29280).
3) 3-Hydroxy-3-methyl-2-oxobutanoic acid => (R)-2,3-Dihydroxy-3-methylbutanoate. (R)-2,3-Dihydroxy-3-methylbutanoate + NADP+ <=> 3-Hydroxy-3-methyl-2-oxobutanoic acid + NADPH + H+ (R04440, EC 1.1.1.86). Catalysed by ketol-acid reductoisomerase: ilvC.
* Alternative to steps 2-3: (S)-2-Acetolactate => (R)-2,3-Dihydroxy-3-methylbutanoate. (R)-2,3-Dihydroxy-3-methylbutanoate + NADP+ <=> (S)-2-Acetolactate + NADPH + H+ (R04439, EC 1.1.1.86). Catalysed by ketol-acid reductoisomerase: ilvC.
4) (R)-2,3-Dihydroxy-3-methylbutanoate => 3-Methyl-2-oxobutanoic acid. (R)-2,3-Dihydroxy-3-methylbutanoate <=> 3-Methyl-2-oxobutanoic acid + H2O (R04441, EC 4.2.1.9). Catalysed by dihydroxy-acid dehydratase: ilvD (K08M4_29700).
5) 3-Methyl-2-oxobutanoic acid <=> L-Valine. L-Valine + 2-Oxoglutarate <=> 3-Methyl-2-oxobutanoic acid + L-Glutamate (R01214, EC 2.6.1.42). Catalysed by branched-chain amino acid aminotransferase: ilvE (K08M4_29690).
6) New starting compound: 2-Oxobutanoate => (S)-2-Aceto-2-hydroxybutanoate. Pyruvate + 2-Oxobutanoate <=> (S)-2-Aceto-2-hydroxybutanoate + CO2 (R08648, EC 2.2.1.6). Catalysed by acetolactate synthase I/II/III large subunit: ilvI, ilvG; acetolactate synthase I/III small subunit: ilvH; acetolactate synthase II small subunit: ilvM.
7) (S)-2-Aceto-2-hydroxybutanoate <=> (R)-3-Hydroxy-3-methyl-2-oxopentanoate (R05069, EC 1.1.1.86). Catalysed by ketol-acid reductoisomerase: ilvC.
8) (R)-3-Hydroxy-3-methyl-2-oxopentanoate => (R)-2,3-Dihydroxy-3-methylpentanoate. (R)-2,3-Dihydroxy-3-methylpentanoate + NADP+ <=> (R)-3-Hydroxy-3-methyl-2-oxopentanoate + NADPH + H+ (R05068, EC 1.1.1.86). Catalysed by ketol-acid reductoisomerase: ilvC.
9) (R)-2,3-Dihydroxy-3-methylpentanoate => (S)-3-Methyl-2-oxopentanoic acid. (R)-2,3-Dihydroxy-3-methylpentanoate <=> (S)-3-Methyl-2-oxopentanoic acid + H2O (R05070, EC 4.2.1.9). Catalysed by dihydroxy-acid dehydratase: ilvD.
10) (S)-3-Methyl-2-oxopentanoic acid <=> L-Isoleucine. L-Isoleucine + 2-Oxoglutarate <=> (S)-3-Methyl-2-oxopentanoic acid + L-Glutamate (R02199, EC 2.6.1.42). Catalysed by branched-chain amino acid aminotransferase: ilvE.

Citrate cycle, first carbon oxidation, oxaloacetate => 2-oxoglutarate (module M00010, complete in this genome):
1) Oxaloacetate + Acetyl-CoA => Citrate. Citrate + CoA <=> Acetyl-CoA + H2O + Oxaloacetate (R00351, EC 2.3.3.1, 2.3.3.5). Catalysed by citrate synthase: gltA (K08M4_21290); 2-methylcitrate synthase: prpC (K08M4_16080).
2) Citrate => Isocitrate. Citrate <=> cis-Aconitate + H2O (R01325, EC 4.2.1.3). Catalysed by aconitate hydratase 2 / 2-methylisocitrate dehydratase: acnB (K08M4_05780). Then: Isocitrate <=> cis-Aconitate + H2O (R01900, EC 4.2.1.3). Catalysed by aconitate hydratase 2 / 2-methylisocitrate dehydratase: acnB. Alternatively: Citrate <=> Isocitrate (R01324, EC 4.2.1.3). Catalysed by aconitate hydratase 2 / 2-methylisocitrate dehydratase: acnB.
3) Isocitrate => 2-Oxoglutarate. Isocitrate + NADP+ <=> Oxalosuccinate + NADPH + H+ (R01899, EC 1.1.1.42). Catalysed by isocitrate dehydrogenase: icd2 (K08M4_10700). Then: Oxalosuccinate <=> 2-Oxoglutarate + CO2 (R00268, EC 1.1.1.42). Catalysed by isocitrate dehydrogenase: icd2. Alternatively: Isocitrate + NADP+ <=> 2-Oxoglutarate + CO2 + NADPH + H+ (R00267, EC 1.1.1.42). Catalysed by isocitrate dehydrogenase: icd2.

Ornithine biosynthesis, glutamate => ornithine (module M00028, complete in this genome):
1) L-Glutamate => N-Acetyl-L-glutamate. Acetyl-CoA + L-Glutamate <=> CoA + N-Acetyl-L-glutamate (R00259, EC 2.3.1.1). Catalysed by argininosuccinate lyase / amino-acid N-acetyltransferase: argH (K08M4_02370); amino-acid N-acetyltransferase: argA (K08M4_23170).
2) N-Acetyl-L-glutamate => N-Acetyl-L-glutamate 5-phosphate. ATP + N-Acetyl-L-glutamate <=> ADP + N-Acetyl-L-glutamate 5-phosphate (R02649, EC 2.7.2.8). Catalysed by acetylglutamate kinase: argB (K08M4_02350).
3) N-Acetyl-L-glutamate 5-phosphate => N-Acetyl-L-glutamate 5-semialdehyde. N-Acetyl-L-glutamate 5-semialdehyde + Orthophosphate + NADP+ <=> N-Acetyl-L-glutamate 5-phosphate + NADPH + H+ (R03443, EC 1.2.1.38). Catalysed by N-acetyl-gamma-glutamyl-phosphate reductase: argC (K08M4_02340).
4) N-Acetyl-L-glutamate 5-semialdehyde => N-Acetylornithine. N-Acetylornithine + 2-Oxoglutarate <=> N-Acetyl-L-glutamate 5-semialdehyde + L-Glutamate (R02283, EC 2.6.1.11). Catalysed by acetylornithine/N-succinyldiaminopimelate aminotransferase: aruC (K08M4_02580).
5) N-Acetylornithine => L-Ornithine. N-Acetylornithine + H2O <=> Acetate + L-Ornithine (R00669, EC 3.5.1.16). Catalysed by acetylornithine deacetylase: argE (K08M4_02330).

Leucine biosynthesis, 2-oxoisovalerate => 2-oxoisocaproate (module M00432, complete in this genome):
1) 3-Methyl-2-oxobutanoic acid + Acetyl-CoA => alpha-Isopropylmalate. alpha-Isopropylmalate + CoA <=> Acetyl-CoA + 3-Methyl-2-oxobutanoic acid + H2O (R01213, EC 2.3.3.13). Catalysed by 2-isopropylmalate synthase: leuA (K08M4_25860).
2) alpha-Isopropylmalate => (2R,3S)-3-Isopropylmalate. alpha-Isopropylmalate <=> 2-Isopropylmaleate + H2O (R03968, EC 4.2.1.33). Catalysed by 3-isopropylmalate/(R)-2-methylmalate dehydratase large subunit: leuC (K08M4_25880); 3-isopropylmalate/(R)-2-methylmalate dehydratase small subunit: leuD1 (K08M4_25890). Then: (2R,3S)-3-Isopropylmalate <=> 2-Isopropylmaleate + H2O (R04001, EC 4.2.1.33). Catalysed by 3-isopropylmalate/(R)-2-methylmalate dehydratase large subunit: leuC; 3-isopropylmalate/(R)-2-methylmalate dehydratase small subunit: leuD1.
3) (2R,3S)-3-Isopropylmalate => 4-Methyl-2-oxopentanoate. (2R,3S)-3-Isopropylmalate + NAD+ <=> (2S)-2-Isopropyl-3-oxosuccinate + NADH + H+ (R04426, EC 1.1.1.85). Catalysed by 3-isopropylmalate dehydrogenase: leuB (K08M4_25870). Then: 4-Methyl-2-oxopentanoate + CO2 <=> (2S)-2-Isopropyl-3-oxosuccinate (R01652). Non-enzymatic.

Ectoine biosynthesis, aspartate => ectoine (module M00033, complete in this genome):
1) L-Aspartate => 4-Phospho-L-aspartate. ATP + L-Aspartate <=> ADP + 4-Phospho-L-aspartate (R00480, EC 2.7.2.4). Catalysed by aspartate kinase: lysC_1 (K08M4_05210), lysC_2 (K08M4_26480), K08M4_30440.
2) 4-Phospho-L-aspartate => L-Aspartate 4-semialdehyde. L-Aspartate 4-semialdehyde + Orthophosphate + NADP+ <=> 4-Phospho-L-aspartate + NADPH + H+ (R02291, EC 1.2.1.11). Catalysed by aspartate-semialdehyde dehydrogenase: asd2 (K08M4_09060), asd1 (K08M4_09550).
3) L-Aspartate 4-semialdehyde => L-2,4-Diaminobutanoate. L-Glutamate + L-Aspartate 4-semialdehyde <=> 2-Oxoglutarate + L-2,4-Diaminobutanoate (R06977, EC 2.6.1.76). Catalysed by diaminobutyrate-2-oxoglutarate transaminase: dat (K08M4_18340), ectB (K08M4_30420).
4) L-2,4-Diaminobutanoate => N(gamma)-Acetyldiaminobutyrate. L-2,4-Diaminobutanoate + Acetyl-CoA <=> N(gamma)-Acetyldiaminobutyrate + CoA (R06978, EC 2.3.1.178). Catalysed by L-2,4-diaminobutyric acid acetyltransferase: ectA (K08M4_30410).
5) N(gamma)-Acetyldiaminobutyrate => Ectoine. N(gamma)-Acetyldiaminobutyrate <=> H2O + Ectoine (R06979, EC 4.2.1.108). Catalysed by L-ectoine synthase: ectC (K08M4_30430).

Isoleucine biosynthesis, pyruvate => 2-oxobutanoate (module M00535, partly present):
1) Pyruvate => (R)-2-Methylmalate. Reaction R07399. No gene is listed for this step.
2) (R)-2-Methylmalate => 2-Methylmaleate. (R)-2-Methylmalate <=> 2-Methylmaleate + H2O (R03896, EC 4.2.1.35). Catalysed by 3-isopropylmalate/(R)-2-methylmalate dehydratase large subunit: leuC; 3-isopropylmalate/(R)-2-methylmalate dehydratase small subunit: leuD1.
3) 2-Methylmaleate => D-erythro-3-Methylmalate. 2-Methylmaleate + H2O <=> D-erythro-3-Methylmalate (R03898, EC 4.2.1.35). Catalysed by 3-isopropylmalate/(R)-2-methylmalate dehydratase large subunit: leuC; 3-isopropylmalate/(R)-2-methylmalate dehydratase small subunit: leuD1.
4) D-erythro-3-Methylmalate => 2-Oxobutanoate. 2-Oxobutanoate + CO2 + NADH + H+ <=> D-erythro-3-Methylmalate + NAD+ (R00994, EC 1.1.1.85). Catalysed by 3-isopropylmalate dehydrogenase: leuB.

Further reactions:
* 2-Oxoglutarate <=> L-Glutamate. L-Alanine + 2-Oxoglutarate <=> Pyruvate + L-Glutamate (R00258, EC 2.6.1.2). Catalysed by alanine-synthesizing transaminase: alaA (K08M4_20780).
* Links 2-Oxoglutarate + L-Phenylalanine and L-Glutamate + Phenylpyruvate. L-Phenylalanine + 2-Oxoglutarate <=> Phenylpyruvate + L-Glutamate (R00694, EC 2.6.1.1). Catalysed by aspartate aminotransferase: tyrB (K08M4_36760).
* Links 2-Oxoglutarate + L-Tyrosine and L-Glutamate + 3-(4-Hydroxyphenyl)pyruvate. L-Tyrosine + 2-Oxoglutarate <=> 3-(4-Hydroxyphenyl)pyruvate + L-Glutamate (R00734, EC 2.6.1.1). Catalysed by aspartate aminotransferase: tyrB.
* 2-Oxoglutarate => Succinyl-CoA. 2-Oxoglutarate + CoA + NAD+ <=> Succinyl-CoA + CO2 + NADH + H+ (R08549, EC 1.2.1.105). Catalysed by 2-oxoglutarate dehydrogenase E1 component: sucA (K08M4_21240); dihydrolipoyl dehydrogenase: K08M4_02390, K08M4_05610; 2-oxoglutarate dehydrogenase E2 component (dihydrolipoamide succinyltransferase): sucB (K08M4_21230).
* 2-Oxoadipate => Glutaryl-CoA. 2-Oxoadipate + CoA + NAD+ <=> Glutaryl-CoA + CO2 + NADH + H+ (R01933, EC 1.2.1.-). Catalysed by dihydrolipoyl dehydrogenase: K08M4_02390, K08M4_05610; 2-oxoglutarate dehydrogenase E2 component (dihydrolipoamide succinyltransferase): sucB.
* 2-Oxoadipate <=> L-2-Aminoadipate. L-2-Aminoadipate + 2-Oxoglutarate <=> 2-Oxoadipate + L-Glutamate (R01939, EC 2.6.1.39). Catalysed by 2-aminoadipate transaminase: lysN (K08M4_42550).
* Pyruvate => Acetyl-CoA. Pyruvate + CoA + NAD+ <=> Acetyl-CoA + CO2 + NADH + H+ (R00209, EC 1.2.1.104). Catalysed by pyruvate dehydrogenase E1 component: aceE (K08M4_05590); dihydrolipoyl dehydrogenase: K08M4_02390, K08M4_05610; pyruvate dehydrogenase E2 component (dihydrolipoyllysine-residue acetyltransferase): aceF (K08M4_05600).
* 3-Methyl-2-oxobutanoic acid => 2-Methylpropanoyl-CoA. 3-Methyl-2-oxobutanoic acid + CoA + NAD+ <=> 2-Methylpropanoyl-CoA + CO2 + NADH + H+ (R01210, EC 1.2.1.25). Catalysed by dihydrolipoyl dehydrogenase: K08M4_02390, K08M4_05610.
* 2-Oxobutanoate <=> (S)-2-Aminobutanoate. (S)-2-Aminobutanoate + 2-Oxoglutarate <=> 2-Oxobutanoate + L-Glutamate (R10991, EC 2.6.1.42). Catalysed by branched-chain amino acid aminotransferase: ilvE.
* (S)-3-Methyl-2-oxopentanoic acid => (S)-2-Methylbutanoyl-CoA. (S)-3-Methyl-2-oxopentanoic acid + CoA + NAD+ <=> (S)-2-Methylbutanoyl-CoA + CO2 + NADH + H+ (R03171, EC 1.2.1.25). Catalysed by dihydrolipoyl dehydrogenase: K08M4_02390, K08M4_05610.
* Oxaloacetate <=> L-Aspartate. L-Aspartate + 2-Oxoglutarate <=> Oxaloacetate + L-Glutamate (R00355, EC 2.6.1.1). Catalysed by aspartate aminotransferase: tyrB.
* alpha-Isopropylmalate => (2R,3S)-3-Isopropylmalate. (2R,3S)-3-Isopropylmalate <=> alpha-Isopropylmalate (R10170, EC 4.2.1.33). Catalysed by 3-isopropylmalate/(R)-2-methylmalate dehydratase large subunit: leuC; 3-isopropylmalate/(R)-2-methylmalate dehydratase small subunit: leuD1.
* (2R,3S)-3-Isopropylmalate => 4-Methyl-2-oxopentanoate. (2R,3S)-3-Isopropylmalate + NAD+ <=> 4-Methyl-2-oxopentanoate + CO2 + NADH + H+ (R10052, EC 1.1.1.85). Catalysed by 3-isopropylmalate dehydrogenase: leuB.
* 4-Methyl-2-oxopentanoate <=> L-Leucine. L-Leucine + 2-Oxoglutarate <=> 4-Methyl-2-oxopentanoate + L-Glutamate (R01090, EC 2.6.1.42). Catalysed by branched-chain amino acid aminotransferase: ilvE.
* 4-Methyl-2-oxopentanoate => 3-Methylbutanoyl-CoA. 4-Methyl-2-oxopentanoate + CoA + NAD+ <=> 3-Methylbutanoyl-CoA + CO2 + NADH + H+ (R01651, EC 1.2.1.25). Catalysed by dihydrolipoyl dehydrogenase: K08M4_02390, K08M4_05610.
* L-Alanine <=> Pyruvate. L-Alanine + Glyoxylate <=> Pyruvate + Glycine (R00369, EC 2.6.1.44, 2.6.1.-). Catalysed by alanine-glyoxylate transaminase / serine-glyoxylate transaminase / serine-pyruvate transaminase: pucG (K08M4_26470); 2-aminoadipate transaminase: lysN.
* 2-(2'-Methylthio)ethylmalic acid <=> 3-(2'-Methylthio)ethylmalic acid (R08620, EC 4.2.1.170). Catalysed by 3-isopropylmalate/(R)-2-methylmalate dehydratase large subunit: leuC.
* Links 2-Oxo-5-methylthiopentanoic acid and Homomethionine. 2-Oxo-5-methylthiopentanoic acid + L-Amino acid <=> Homomethionine + 2-Oxo acid (R08622, EC 2.6.1.-). Catalysed by branched-chain amino acid aminotransferase: ilvE.
* 2-(3'-Methylthio)propylmalic acid <=> 3-(3'-Methylthio)propylmalic acid (R08624, EC 4.2.1.170). Catalysed by 3-isopropylmalate/(R)-2-methylmalate dehydratase large subunit: leuC.
* Links 2-Oxo-6-methylthiohexanoic acid and Dihomomethionine. 2-Oxo-6-methylthiohexanoic acid + L-Amino acid <=> Dihomomethionine + 2-Oxo acid (R08626, EC 2.6.1.-). Catalysed by branched-chain amino acid aminotransferase: ilvE.
* 2-(4'-Methylthio)butylmalic acid <=> 3-(4'-Methylthio)butylmalic acid (R08628, EC 4.2.1.170). Catalysed by 3-isopropylmalate/(R)-2-methylmalate dehydratase large subunit: leuC.
* 2-(5'-Methylthio)pentylmalic acid <=> 3-(5'-Methylthio)pentylmalic acid (R08634, EC 4.2.1.170). Catalysed by 3-isopropylmalate/(R)-2-methylmalate dehydratase large subunit: leuC.
* 2-(6'-Methylthio)hexylmalic acid <=> 3-(6'-Methylthio)hexylmalic acid (R08641, EC 4.2.1.170). Catalysed by 3-isopropylmalate/(R)-2-methylmalate dehydratase large subunit: leuC.
* 2-(7'-Methylthio)heptylmalic acid <=> 3-(7'-Methylthio)heptylmalic acid (R08645, EC 4.2.1.170). Catalysed by 3-isopropylmalate/(R)-2-methylmalate dehydratase large subunit: leuC.

Modules complete in this genome:
* Valine/isoleucine biosynthesis, pyruvate => valine / 2-oxobutanoate => isoleucine (M00019)
* Ornithine biosynthesis, glutamate => ornithine (M00028)
* Ectoine biosynthesis, aspartate => ectoine (M00033)
* Citrate cycle, first carbon oxidation, oxaloacetate => 2-oxoglutarate (M00010)
* Citrate cycle, second carbon oxidation, 2-oxoglutarate => oxaloacetate (M00011)
* Leucine biosynthesis, 2-oxoisovalerate => 2-oxoisocaproate (M00432)
* Pyruvate oxidation, pyruvate => acetyl-CoA (M00307)
